Methane metabolism in Holdemanella biformis
Subsystem of 1735.0 (lanl/friendlyNets), a genome-scale metabolic model of Holdemanella biformis. It holds 4 reactions and 3 genes.
The model file names no subsystems; reactions are grouped by the subsystem or pathway that their identifiers have in BiGG, VMH, KEGG or MetaCyc, so a group may be only a fragment of its pathway.

reaction | equation | compartment | EC | gene rule | PMID
D-arabino-hex-3-ulose-6-phosphate isomerase | D-arabino-6-Phospho-hex-3-ulose <=> D-fructose-6-phosphate | cytosol | 5.3.1.27 | WP_003864286.1 | -
ATP:D-fructose-6-phosphate 1-phosphotransferase | D-fructose-6-phosphate + ATP => D-fructose-1,6-bisphosphate + ADP + H+ | cytosol | 2.7.1.11 | WP_003864866.1 | -
D-fructose-1,6-bisphosphate D-glyceraldehyde-3-phosphate-lyase (glycerone-phosphate-forming) | D-fructose-1,6-bisphosphate <=> Glycerone-phosphate + Glyceraldehyde3-phosphate | cytosol | 4.1.2.13 | WP_118325141.1 | -
S-(hydroxymethyl)glutathione synthase | GSH + Formaldehyde <=> S-(Hydroxymethyl)glutathione | cytosol | 4.4.1.22 | - | -

Genes: WP_003864866.1, WP_118325141.1, WP_003864286.1